One subsystem of SRR9274967.asm1 (Gibbons-Lab/2021_microbiome_course_data), a genome-scale metabolic model of an organism or community that the file does not name: 3 reactions and 4 genes.
The model file names no subsystems; reactions are grouped by the subsystem or pathway that their identifiers have in BiGG, VMH, KEGG or MetaCyc, so a group may be only a fragment of its pathway.

- ATP + Glycine + 5-Phospho-beta-D-ribosylamine <=> ADP + N1-(5-Phospho-D-ribosyl)glycinamide + H+ + Phosphate in the cytosol. Phosphoribosylamine---glycine ligase (EC 6.3.4.13), encoded by k141_37_164.
- ATP + 2-(Formamido)-N1-(5-phospho-D-ribosyl)acetamidine => ADP + 5-amino-1-(5-phospho-D-ribosyl)imidazole + Phosphate + H+ in the cytosol. Phosphoribosylformylglycinamidine cyclo-ligase (EC 6.3.3.1), encoded by k141_37_163.
- 5-amino-1-(5-phospho-D-ribosyl)imidazole + ATP + CO2 + H2O => 5-amino-1-(5-phospho-D-ribosyl)imidazole-4-carboxylate + ADP + 2 H+ + Phosphate in the cytosol. Phosphoribosylaminoimidazole carboxylase  ATP dependent, encoded by k141_37_170 and k141_37_171.

Genes: k141_37_170, k141_37_171, k141_37_164, k141_37_163

Subsystem: Purine metabolism (De novo)